Base excision repair - Shewanella sp. MTB7
KEGG pathway shem03410
Organism: Shewanella sp. MTB7 (Prokaryotes > Bacteria > other Gammaproteobacteria > Shewanella)
Genes are placed on KEGG's reference pathway by orthology. The organism may not use every step.
Only part of this genome's gene assignments is listed here.
Class: Genetic Information Processing > Replication and repair

Base excision repair (BER) is the predominant DNA damage repair pathway for the processing of small base lesions, derived from oxidation and alkylation damages. BER is normally defined as DNA repair initiated by lesion-specific DNA glycosylases and completed by either of the two sub-pathways: short-patch BER where only one nucleotide is replaced and long-patch BER where 2-13 nucleotides are replaced. Each sub-pathway of BER relies on the formation of protein complexes that assemble at the site of the DNA lesion and facilitate repair in a coordinated fashion. This process of complex formation appears to provide an increase in specificity and efficiency to the BER pathway, thereby facilitating the maintenance of genome integrity by preventing the accumulation of highly toxic repair intermediates.

Genes
xthA (HWQ47_10410): exodeoxyribonuclease III [K01142; EC 3.1.11.2]
nfo (HWQ47_07670): deoxyribonuclease IV [K01151; EC 3.1.21.2]
ligA (HWQ47_15820): DNA ligase (NAD+) [K01972; EC 6.5.1.2]
polA (HWQ47_00555): DNA polymerase I [K02335; EC 2.7.7.7]
mutY (HWQ47_07905): A/G-specific adenine glycosylase [K03575; EC 3.2.2.31]
ung (HWQ47_05150): uracil-DNA glycosylase [K03648; EC 3.2.2.27]
recJ (HWQ47_21170): single-stranded-DNA-specific exonuclease [K07462; EC 3.1.-.-]
mutM (HWQ47_01125): formamidopyrimidine-DNA glycosylase [K10563; EC 3.2.2.23, 4.2.99.18]
nth (HWQ47_14365): endonuclease III [K10773; EC 3.2.2.-, 4.2.99.18]
